Metabolic pathways - Citrobacter arsenatis (part 6 of 10)
KEGG pathway cars01100
Organism: Citrobacter arsenatis (Prokaryotes > Bacteria > Enterobacteria > Citrobacter)
The steps and any description are KEGG's general ones. This genome's genes are matched to them by orthology.

[Adenine ribonucleotide degradation, AMP => Urate (module M00958, partly present)]
(7) Xanthine <=> Urate. Reaction R02103 or R02107. No gene is listed for this step.

[GABA (gamma-Aminobutyrate) shunt (module M00027, partly present)]
(1) L-Glutamate <=> 4-Aminobutanoate. Reaction R00261. No gene is listed for this step.
(2) 4-Aminobutanoate <=> Succinate semialdehyde. 4-Aminobutanoate + 2-Oxoglutarate <=> Succinate semialdehyde + L-Glutamate (R01648, EC 2.6.1.19). Catalysed by 4-aminobutyrate aminotransferase: E1B03_12365; 4-aminobutyrate aminotransferase / (S)-3-amino-2-methylpropionate transaminase / 5-aminovalerate transaminase: gabT.
(3) Succinate semialdehyde <=> Succinate. Succinate semialdehyde + NAD+ + H2O <=> Succinate + NADH + H+ (R00713, EC 1.2.1.16, 1.2.1.24). Catalysed by succinate-semialdehyde dehydrogenase / glutarate-semialdehyde dehydrogenase: gabD; succinate-semialdehyde dehydrogenase: E1B03_13160. Alternatively: Succinate semialdehyde + NADP+ + H2O <=> Succinate + NADPH + H+ (R00714, EC 1.2.1.16, 1.2.1.79). Catalysed by succinate-semialdehyde dehydrogenase / glutarate-semialdehyde dehydrogenase: gabD; succinate-semialdehyde dehydrogenase: E1B03_13160.

[C1-unit interconversion, prokaryotes (module M00140, partly present)]
(1) Tetrahydrofolate <=> 5,10-Methylenetetrahydrofolate. 5,10-Methylenetetrahydrofolate + Glycine + H2O <=> Tetrahydrofolate + L-Serine (R00945, EC 2.1.2.1). Catalysed by glycine hydroxymethyltransferase: E1B03_19735.
(2) 5,10-Methylenetetrahydrofolate <=> 5,10-Methenyltetrahydrofolate. 5,10-Methylenetetrahydrofolate + NADP+ <=> 5,10-Methenyltetrahydrofolate + NADPH (R01220, EC 1.5.1.5). Catalysed by methylenetetrahydrofolate dehydrogenase (NADP+) / methenyltetrahydrofolate cyclohydrolase: folD (E1B03_07420).
(3) 5,10-Methenyltetrahydrofolate <=> 10-Formyltetrahydrofolate. 5,10-Methenyltetrahydrofolate + H2O <=> 10-Formyltetrahydrofolate + H+ (R01655, EC 3.5.4.9). Catalysed by methylenetetrahydrofolate dehydrogenase (NADP+) / methenyltetrahydrofolate cyclohydrolase: folD.
(4) 10-Formyltetrahydrofolate <=> Tetrahydrofolate. Reaction R00943. No gene is listed for this step.

[Isoleucine biosynthesis, pyruvate => 2-oxobutanoate (module M00535, partly present)]
(1) Pyruvate <=> (R)-2-Methylmalate. Reaction R07399. No gene is listed for this step.
(2) (R)-2-Methylmalate <=> 2-Methylmaleate. (R)-2-Methylmalate <=> 2-Methylmaleate + H2O (R03896, EC 4.2.1.35). Catalysed by 3-isopropylmalate/(R)-2-methylmalate dehydratase large subunit: leuC; 3-isopropylmalate/(R)-2-methylmalate dehydratase small subunit: leuD.
(3) 2-Methylmaleate <=> D-erythro-3-Methylmalate. 2-Methylmaleate + H2O <=> D-erythro-3-Methylmalate (R03898, EC 4.2.1.35). Catalysed by 3-isopropylmalate/(R)-2-methylmalate dehydratase large subunit: leuC; 3-isopropylmalate/(R)-2-methylmalate dehydratase small subunit: leuD.
(4) D-erythro-3-Methylmalate <=> 2-Oxobutanoate. 2-Oxobutanoate + CO2 + NADH + H+ <=> D-erythro-3-Methylmalate + NAD+ (R00994, EC 1.1.1.85). Catalysed by 3-isopropylmalate dehydrogenase: leuB.

[Cysteine biosynthesis, methionine => cysteine (module M00609, partly present)]
(1) L-Methionine <=> S-Adenosyl-L-methionine. Orthophosphate + Diphosphate + S-Adenosyl-L-methionine <=> ATP + L-Methionine + H2O (R00177, EC 2.5.1.6). Catalysed by S-adenosylmethionine synthetase: metK (E1B03_21965).
(2) S-Adenosyl-L-methionine <=> S-Adenosyl-L-homocysteine. Reaction R10404. No gene is listed for this step.
(3) S-Adenosyl-L-homocysteine <=> S-Ribosyl-L-homocysteine. S-Adenosyl-L-homocysteine + H2O <=> S-Ribosyl-L-homocysteine + Adenine (R00194, EC 3.2.2.9). Catalysed by adenosylhomocysteine nucleosidase: mtnN (E1B03_05305).
(4) S-Ribosyl-L-homocysteine <=> L-Homocysteine. S-Ribosyl-L-homocysteine <=> (S)-4,5-Dihydroxypentane-2,3-dione + L-Homocysteine (R01291, EC 4.4.1.21). Catalysed by S-ribosylhomocysteine lyase: luxS (E1B03_20585).
(5) L-Homocysteine <=> L-Cystathionine. Reaction R10305. No gene is listed for this step.
(6) L-Cystathionine <=> L-Cysteine. Reaction R01001. No gene is listed for this step.

[Sulfoquinovose degradation, sulfoglycolytic Embden-Meyerhof pathway, beta-sulfoquinovose => (S)-DHPS (module M01049, partly present)]
(1) 6-Sulfo-beta-D-quinovose <=> 6-Deoxy-6-sulfo-D-fructose. Reaction R10765. No gene is listed for this step.
(2) 6-Deoxy-6-sulfo-D-fructose <=> 6-Deoxy-6-sulfo-D-fructose 1-phosphate. ATP + 6-Deoxy-6-sulfo-D-fructose <=> ADP + 6-Deoxy-6-sulfo-D-fructose 1-phosphate (R10970, EC 2.7.1.184). Catalysed by sulfofructose kinase: E1B03_01735.
(3) 6-Deoxy-6-sulfo-D-fructose 1-phosphate <=> (2S)-3-Sulfolactaldehyde. 6-Deoxy-6-sulfo-D-fructose 1-phosphate <=> Glycerone phosphate + (2S)-3-Sulfolactaldehyde (R10760, EC 4.1.2.57). Catalysed by sulfofructosephosphate aldolase: E1B03_01745.
(4) (2S)-3-Sulfolactaldehyde <=> (2S)-2,3-Dihydroxypropane-1-sulfonate. (2S)-2,3-Dihydroxypropane-1-sulfonate + NAD+ <=> (2S)-3-Sulfolactaldehyde + NADH + H+ (R10719, EC 1.1.1.373). Catalysed by 4-hydroxybutyrate dehydrogenase / sulfolactaldehyde 3-reductase: yihU (E1B03_01740).

[Polyamine biosynthesis, arginine => agmatine => putrescine => spermidine (module M00133, partly present)]
(1) L-Arginine <=> Agmatine. L-Arginine <=> Agmatine + CO2 (R00566, EC 4.1.1.19). Catalysed by arginine decarboxylase: adiA (E1B03_03105); arginine decarboxylase: speA (E1B03_21945).
(2) Agmatine <=> Putrescine. Agmatine + H2O <=> Putrescine + Urea (R01157, EC 3.5.3.11). Catalysed by agmatinase: speB (E1B03_21940).
(3) New starting compound: S-Adenosyl-L-methionine <=> S-Adenosylmethioninamine. Reaction R00178. No gene is listed for this step.
(4) S-Adenosylmethioninamine + Putrescine <=> Spermidine. Reaction R01920. No gene is listed for this step.

[Guanine ribonucleotide degradation, GMP => Urate (module M00959, partly present)]
(1) GMP <=> Guanosine. GMP + H2O <=> Guanosine + Orthophosphate (R01227, EC 3.1.3.5, 3.1.3.-). Catalysed by 5'-nucleotidase: nagD; 5'/3'-nucleotidase: surE; 5'-nucleotidase / UDP-sugar diphosphatase: E1B03_07180; GMP/IMP 5'-nucleotidase: E1B03_24475.
(2) Guanosine <=> Guanine. Guanosine + Orthophosphate <=> Guanine + alpha-D-Ribose 1-phosphate (R02147, EC 2.4.2.1). Catalysed by purine-nucleoside phosphorylase: xapA; purine-nucleoside phosphorylase: deoD; purine-nucleoside/S-methyl-5'-thioadenosine phosphorylase / adenosine deaminase: pgeF; purine/pyrimidine-nucleoside phosphorylase: ppnP.
(3) Guanine <=> Xanthine. Reaction R01676. No gene is listed for this step.
(4) Xanthine <=> Urate. Reaction R02103 or R02107. No gene is listed for this step.

[GDP-DDmanHep biosynthesis, sedoheptulose-7P => GDP-DDmanHep (module M01028, partly present)]
(1) Sedoheptulose 7-phosphate <=> D-glycero-alpha-D-manno-Heptose 7-phosphate (R09769, EC 5.3.1.28). Catalysed by D-sedoheptulose 7-phosphate isomerase: lpcA.
(2) D-glycero-alpha-D-manno-Heptose 7-phosphate <=> D-glycero-alpha-D-manno-Heptose 1,7-bisphosphate. Reaction R09770. No gene is listed for this step.
(3) D-glycero-alpha-D-manno-Heptose 1,7-bisphosphate <=> D-glycero-alpha-D-manno-Heptose 1-phosphate. D-glycero-alpha-D-manno-Heptose 1,7-bisphosphate + H2O <=> D-glycero-alpha-D-manno-Heptose 1-phosphate + Orthophosphate (R09771, EC 3.1.3.83). Catalysed by D-glycero-D-manno-heptose 1,7-bisphosphate phosphatase: gmhB.
(4) D-glycero-alpha-D-manno-Heptose 1-phosphate <=> GDP-D-glycero-alpha-D-manno-heptose. Reaction R09772. No gene is listed for this step.

[Further reactions]
  3-Oxopropanoate <=> 3-Hydroxypropanoate. 3-Hydroxypropanoate + NADP+ <=> 3-Oxopropanoate + NADPH + H+ (R09289, EC 1.1.1.-). Catalysed by 3-hydroxy acid dehydrogenase / malonic semialdehyde reductase: ydfG (E1B03_13015).
  3-Hydroxypropionyl-CoA <=> Propenoyl-CoA. 3-Hydroxypropionyl-CoA <=> Propenoyl-CoA + H2O (R03045, EC 4.2.1.17). Catalysed by 3-hydroxyacyl-CoA dehydrogenase / enoyl-CoA hydratase / 3-hydroxybutyryl-CoA epimerase: fadJ; 3-hydroxyacyl-CoA dehydrogenase / enoyl-CoA hydratase / 3-hydroxybutyryl-CoA epimerase / enoyl-CoA isomerase: fadB.
  Propenoyl-CoA <=> Propanoyl-CoA. Propanoyl-CoA + NADP+ <=> Propenoyl-CoA + NADPH + H+ (R00919, EC 1.3.1.-). Catalysed by acrylyl-CoA reductase (NADPH): E1B03_23805.
  (R)-Methylmalonyl-CoA <=> Succinyl-CoA (R00833, EC 5.4.99.2). Catalysed by methylmalonyl-CoA mutase: scpA (E1B03_21850).
  2-Hydroxymuconate <=> gamma-Oxalocrotonate (R03966, EC 5.3.2.6). Catalysed by 4-oxalocrotonate tautomerase: pptA (E1B03_13495).
  2-Hydroxy-5-methyl-cis,cis-muconate <=> 2-Oxo-5-methyl-cis-muconate (R05389, EC 5.3.2.6). Catalysed by 4-oxalocrotonate tautomerase: pptA.
  Propanal <=> Propanoyl-CoA. Propanal + NAD+ + CoA <=> Propanoyl-CoA + NADH + H+ (R09097, EC 1.2.1.87). Catalysed by propionaldehyde dehydrogenase: pduP (E1B03_16780).
  3-Oxo-OPC8-CoA <=> OPC6-CoA. OPC6-CoA + Acetyl-CoA <=> CoA + 3-Oxo-OPC8-CoA (R07891, EC 2.3.1.16). Catalysed by acetyl-CoA acyltransferase: fadA, fadI.
  3-Oxo-OPC6-CoA <=> OPC4-CoA. OPC4-CoA + Acetyl-CoA <=> CoA + 3-Oxo-OPC6-CoA (R07895, EC 2.3.1.16). Catalysed by acetyl-CoA acyltransferase: fadA, fadI.
  3-Oxo-OPC4-CoA <=> (+)-7-Isojasmonic acid CoA. (+)-7-Isojasmonic acid CoA + Acetyl-CoA <=> CoA + 3-Oxo-OPC4-CoA (R07899, EC 2.3.1.16). Catalysed by acetyl-CoA acyltransferase: fadA, fadI.
  5'-Methylthioadenosine <=> 5-Methylthio-D-ribose. 5'-Methylthioadenosine + H2O <=> Adenine + 5-Methylthio-D-ribose (R01401, EC 3.2.2.9). Catalysed by adenosylhomocysteine nucleosidase: mtnN.
  5'-Methylthioadenosine <=> S-Methyl-5-thio-D-ribose 1-phosphate. 5'-Methylthioadenosine + Orthophosphate <=> Adenine + S-Methyl-5-thio-D-ribose 1-phosphate (R01402, EC 2.4.2.28). Catalysed by purine-nucleoside/S-methyl-5'-thioadenosine phosphorylase / adenosine deaminase: pgeF.
  4-Methylthio-2-oxobutanoic acid <=> L-Methionine. 4-Methylthio-2-oxobutanoic acid + L-Glutamate <=> L-Methionine + 2-Oxoglutarate (R07396, EC 2.6.1.57). Catalysed by aromatic-amino-acid transaminase: E1B03_02730.
  trans-Anhydromevalonate 5-phosphate <=> Isopentenyl phosphate. trans-Anhydromevalonate 5-phosphate <=> Isopentenyl phosphate + CO2 (R12895, EC 4.1.1.126). Catalysed by flavin prenyltransferase: E1B03_18490, E1B03_21015.
  L-Lysine <=> D-Lysine (R00460, EC 5.1.1.10). Catalysed by amino-acid racemase: E1B03_21550.
  2-Oxoadipate <=> (R)-2-Hydroxyglutarate. 2-Oxoadipate + Oxygen <=> (R)-2-Hydroxyglutarate + CO2 (R13011, EC 1.13.11.93). Catalysed by 2-oxoadipate dioxygenase/decarboxylase: E1B03_13755.
  (R)-2-Hydroxyglutarate <=> 2-Oxoglutarate (R13036, EC 1.1.-.-). Catalysed by (R)-2-hydroxyglutarate dehydrogenase: E1B03_12110.
  Hydroxypyruvate <=> D-Glycerate. D-Glycerate + NAD+ <=> Hydroxypyruvate + NADH + H+ (R01388, EC 1.1.1.81). Catalysed by glyoxylate/hydroxypyruvate/2-ketogluconate reductase: ghrB (E1B03_25235); glyoxylate/hydroxypyruvate reductase: ghrA (E1B03_10285).
  D-Glycerate <=> 2-Phospho-D-glycerate. D-Glycerate + ATP <=> 2-Phospho-D-glycerate + ADP (R08572, EC 2.7.1.165). Catalysed by glycerate 2-kinase: glxK (E1B03_07335), E1B03_21220, garK (E1B03_23105).
  2-Phosphoglycolate <=> Glycolate. 2-Phosphoglycolate + H2O <=> Glycolate + Orthophosphate (R01334, EC 3.1.3.18). Catalysed by phosphoglycolate phosphatase: E1B03_24405.
  Hydroxypyruvate <=> D-Glycerate. D-Glycerate + NADP+ <=> Hydroxypyruvate + NADPH + H+ (R01392, EC 1.1.1.79, 1.1.1.81). Catalysed by glyoxylate/hydroxypyruvate/2-ketogluconate reductase: ghrB; glyoxylate/hydroxypyruvate reductase: ghrA.
  Uridine <=> alpha-D-Ribose 1-phosphate. Uridine + Orthophosphate <=> Uracil + alpha-D-Ribose 1-phosphate (R01876, EC 2.4.2.2, 2.4.2.3). Catalysed by uridine phosphorylase: E1B03_01520; purine/pyrimidine-nucleoside phosphorylase: ppnP.
  D-Ribulose 1-phosphate <=> Glycerone phosphate. D-Ribulose 1-phosphate <=> Glycerone phosphate + Glycolaldehyde (R12696, EC 4.1.2.17). Catalysed by L-fuculose-phosphate aldolase: fucA (E1B03_21295).
  Xylitol <=> D-Xylulose. Xylitol + NAD+ <=> D-Xylulose + NADH + H+ (R01896, EC 1.1.1.14). Catalysed by L-iditol 2-dehydrogenase: E1B03_11630.
  D-Xylulose <=> D-Xylulose 5-phosphate. ATP + D-Xylulose <=> ADP + D-Xylulose 5-phosphate (R01639, EC 2.7.1.17). Catalysed by xylulokinase: xylB (E1B03_25290).
  5-Carboxy-2-pentenoyl-CoA <=> (3S)-3-Hydroxyadipyl-CoA. 5-Carboxy-2-pentenoyl-CoA + H2O <=> (3S)-3-Hydroxyadipyl-CoA (R06942, EC 4.2.1.17). Catalysed by 3-hydroxyacyl-CoA dehydrogenase / enoyl-CoA hydratase / 3-hydroxybutyryl-CoA epimerase: fadJ; 3-hydroxyacyl-CoA dehydrogenase / enoyl-CoA hydratase / 3-hydroxybutyryl-CoA epimerase / enoyl-CoA isomerase: fadB.
  (3S)-3-Hydroxyadipyl-CoA <=> 3-Oxoadipyl-CoA. (3S)-3-Hydroxyadipyl-CoA + NAD+ <=> 3-Oxoadipyl-CoA + NADH + H+ (R06941, EC 1.1.1.157, 1.1.1.35). Catalysed by 3-hydroxybutyryl-CoA dehydrogenase: E1B03_13350; 3-hydroxyacyl-CoA dehydrogenase / enoyl-CoA hydratase / 3-hydroxybutyryl-CoA epimerase: fadJ; 3-hydroxyacyl-CoA dehydrogenase / enoyl-CoA hydratase / 3-hydroxybutyryl-CoA epimerase / enoyl-CoA isomerase: fadB.
  3-Oxoadipyl-CoA <=> Succinyl-CoA. Succinyl-CoA + Acetyl-CoA <=> CoA + 3-Oxoadipyl-CoA (R00829, EC 2.3.1.16). Catalysed by acetyl-CoA acyltransferase: fadA, fadI.
  3,4-Dihydroxy-L-phenylalanine <=> 4,5-seco-Dopa. 3,4-Dihydroxy-L-phenylalanine + Oxygen <=> 4,5-seco-Dopa (R08836, EC 1.13.11.-). Catalysed by 4,5-DOPA dioxygenase extradiol: ygiD (E1B03_22495).
  Coproporphyrin III <=> Fe-coproporphyrin III. Fe-coproporphyrin III + 2 H+ <=> Coproporphyrin III + Fe2+ (R11329, EC 4.99.1.9). Catalysed by protoporphyrin/coproporphyrin ferrochelatase: E1B03_07155.
  L-Leucine <=> 4-Methyl-2-oxopentanoate. L-Leucine + 2-Oxoglutarate <=> 4-Methyl-2-oxopentanoate + L-Glutamate (R01090, EC 2.6.1.42). Catalysed by branched-chain amino acid aminotransferase: E1B03_01240.
  Oxaloacetate <=> L-Aspartate. L-Aspartate + 2-Oxoglutarate <=> Oxaloacetate + L-Glutamate (R00355, EC 2.6.1.1). Catalysed by aspartate aminotransferase: E1B03_09780.
  Pyruvate <=> L-Alanine. L-Alanine + 2-Oxoglutarate <=> Pyruvate + L-Glutamate (R00258, EC 2.6.1.2). Catalysed by alanine-synthesizing transaminase: E1B03_18385.
  N-Acetyl-L-citrulline <=> L-Citrulline. N-Acetyl-L-citrulline + H2O <=> Acetate + L-Citrulline (R09107, EC 3.5.1.16). Catalysed by acetylornithine deacetylase: argE.
  Anthraniloyl-CoA <=> 2-Methylquinolin-4-ol. Anthraniloyl-CoA + 2 Malonyl-CoA <=> 2-Methylquinolin-4-ol + 3 CO2 + 3 CoA (R12049, EC 2.3.1.-). Catalysed by acyl carrier protein: acpP (E1B03_10600).
  Indoleglycerol phosphate <=> Indole. Indoleglycerol phosphate <=> Indole + D-Glyceraldehyde 3-phosphate (R02340, EC 4.2.1.20). Catalysed by tryptophan synthase alpha chain: trpA; tryptophan synthase beta chain: trpB.
  Acetate <=> Acetyl-CoA. ATP + Acetate + CoA <=> AMP + Diphosphate + Acetyl-CoA (R00235, EC 6.2.1.1). Catalysed by acetyl-CoA synthetase: acs (E1B03_02830).
  CO2 <=> Formate. CO2 + Hydrogen <=> Formate (R12754, EC 1.17.98.5). Catalysed by formate dehydrogenase (hydrogenase) / hydrogen-dependent carbon dioxide reductase: E1B03_02880, E1B03_11475.
  5,10-Methylenetetrahydrofolate <=> 5-Methyltetrahydrofolate. 5-Methyltetrahydrofolate + NAD+ <=> 5,10-Methylenetetrahydrofolate + NADH + H+ (R07168, EC 1.5.1.54). Catalysed by methylenetetrahydrofolate reductase (NADH): metF (E1B03_02130).
  Thiamin monophosphate <=> Thiamine. Thiamin monophosphate + H2O <=> Thiamine + Orthophosphate (R02135, EC 3.1.3.1, 3.1.3.100). Catalysed by alkaline phosphatase: phoA; ribosome biogenesis GTPase / thiamine phosphate phosphatase: rsgA (E1B03_03335).
  Uracil <=> 5,6-Dihydrouracil. 5,6-Dihydrouracil + NAD+ <=> Uracil + NADH + H+ (R00977, EC 1.3.1.1). Catalysed by dihydropyrimidine dehydrogenase (NAD+) subunit PreT: E1B03_17680; dihydropyrimidine dehydrogenase (NAD+) subunit PreA: preA (E1B03_17685).
  Thymine <=> (R)-5,6-Dihydrothymine. (R)-5,6-Dihydrothymine + NAD+ <=> Thymine + NADH + H+ (R11026, EC 1.3.1.1). Catalysed by dihydropyrimidine dehydrogenase (NAD+) subunit PreT: E1B03_17680; dihydropyrimidine dehydrogenase (NAD+) subunit PreA: preA.
  (S)-Allantoin <=> Allantoate. (S)-Allantoin + H2O <=> Allantoate (R02425, EC 3.5.2.5). Catalysed by allantoinase: allB (E1B03_07325).
  L-Threonine <=> 2-Oxobutanoate. L-Threonine <=> 2-Oxobutanoate + Ammonia (R00996, EC 4.3.1.19). Catalysed by threonine dehydratase: ilvA (E1B03_01250), tdcB (E1B03_23085).
  7,8-Dihydroneopterin 3'-triphosphate <=> 6-Pyruvoyltetrahydropterin. 7,8-Dihydroneopterin 3'-triphosphate <=> 6-Pyruvoyltetrahydropterin + Triphosphate (R04286, EC 4.2.3.12). Catalysed by 6-pyruvoyltetrahydropterin/6-carboxytetrahydropterin synthase: queD.
  N-Acetyl-D-mannosamine <=> N-Acetyl-D-mannosamine 6-phosphate. ATP + N-Acetyl-D-mannosamine <=> ADP + N-Acetyl-D-mannosamine 6-phosphate (R02705, EC 2.7.1.60). Catalysed by N-acylmannosamine kinase: E1B03_23640.
  Ammonia <=> L-Glutamine. ATP + L-Glutamate + Ammonia <=> ADP + Orthophosphate + L-Glutamine (R00253, EC 6.3.1.2). Catalysed by glutamine synthetase: E1B03_01720.
  (2R)-3-Sulfolactate <=> 3-Sulfopyruvate. (2R)-3-Sulfolactate + NAD+ <=> 3-Sulfopyruvate + NADH + H+ (R07136, EC 1.1.1.37). Catalysed by malate dehydrogenase: mdh.
  L-Aspartate 4-semialdehyde <=> L-2,4-Diaminobutanoate. L-Glutamate + L-Aspartate 4-semialdehyde <=> 2-Oxoglutarate + L-2,4-Diaminobutanoate (R06977, EC 2.6.1.76). Catalysed by diaminobutyrate-2-oxoglutarate transaminase: E1B03_14970.
  4-Maleylacetoacetate <=> 4-Fumarylacetoacetate (R03181, EC 5.2.1.2). Catalysed by maleylacetoacetate isomerase: maiA (E1B03_17630).
  3-Oxopropanoate <=> Acetyl-CoA. 3-Oxopropanoate + CoA + NAD+ <=> Acetyl-CoA + CO2 + NADH + H+ (R00705, EC 1.2.1.18, 1.2.1.27). Catalysed by malonate-semialdehyde dehydrogenase (acetylating) / methylmalonate-semialdehyde dehydrogenase: E1B03_20210.
  3-Oxopropanoate <=> Acetyl-CoA. 3-Oxopropanoate + CoA + NADP+ <=> Acetyl-CoA + CO2 + NADPH + H+ (R00706, EC 1.2.1.18). Catalysed by malonate-semialdehyde dehydrogenase (acetylating) / methylmalonate-semialdehyde dehydrogenase: E1B03_20210.
  O-Phospho-L-homoserine <=> L-Threonine. O-Phospho-L-homoserine + H2O <=> L-Threonine + Orthophosphate (R01466, EC 4.2.3.1). Catalysed by threonine synthase: thrC (E1B03_04555).
  Reduced FMN <=> FMN. Reduced FMN + NAD+ <=> FMN + NADH + H+ (R05705, EC 1.5.1.41). Catalysed by NAD(P)H-flavin reductase: E1B03_01575.
  Acetoacetate <=> (R)-3-Hydroxybutanoate. (R)-3-Hydroxybutanoate + NAD+ <=> Acetoacetate + NADH + H+ (R01361, EC 1.1.1.30). Catalysed by 3-hydroxybutyrate dehydrogenase: E1B03_13360.
  1-Dephospho-KDO2-lipid A <=> 1-PEtN-KDO2-lipid A. Phosphatidylethanolamine + 1-Dephospho-KDO2-lipid A <=> Diacylglycerol + 1-PEtN-KDO2-lipid A (R12202, EC 2.7.8.43). Catalysed by lipid A ethanolaminephosphotransferase: eptA (E1B03_03090).
  L-Serine <=> Pyruvate. L-Serine <=> Pyruvate + Ammonia (R00220, EC 4.3.1.17, 4.3.1.19). Catalysed by L-serine dehydratase: sdaA (E1B03_15750), E1B03_21275, tdcG (E1B03_23060); threonine dehydratase: ilvA, tdcB.
  8-Amino-7-(carboxyamino)nonanoate <=> Dethiobiotin. 8-Amino-7-(carboxyamino)nonanoate + ATP <=> Dethiobiotin + ADP + Orthophosphate (R12934, EC 6.3.3.3). Catalysed by dethiobiotin synthetase: bioD.
  Decaprenol phosphate + UDP-N-acetyl-D-glucosamine <=> GlcNAc-pyrophosphoryldecaprenol. UDP-N-acetyl-D-glucosamine + Decaprenol phosphate <=> UMP + GlcNAc-pyrophosphoryldecaprenol (R12075, EC 2.7.8.35). Catalysed by UDP-GlcNAc:undecaprenyl-phosphate/decaprenyl-phosphate GlcNAc-1-phosphate transferase: wecA (E1B03_01305).
  S-Adenosyl-L-methionine <=> S-Adenosyl-L-homocysteine. S-Adenosyl-L-methionine + DNA cytosine <=> S-Adenosyl-L-homocysteine + 5-Methylcytosine in DNA (R04858, EC 2.1.1.37). Catalysed by DNA (cytosine-5)-methyltransferase 1: dcm (E1B03_04005), E1B03_07510, E1B03_15620, E1B03_16530.
  1D-myo-Inositol 3-phosphate <=> myo-Inositol. 1D-myo-Inositol 3-phosphate + H2O <=> myo-Inositol + Orthophosphate (R01187, EC 3.1.3.25). Catalysed by myo-inositol-1(or 4)-monophosphatase: suhB (E1B03_19630).
  Glycerone <=> Glycerone phosphate. ATP + Glycerone <=> ADP + Glycerone phosphate (R01011, EC 2.7.1.29). Catalysed by triose/dihydroxyacetone kinase / FAD-AMP lyase (cyclizing): dhaK (E1B03_22845).
  6-Phospho-D-gluconate <=> 2-Dehydro-3-deoxy-6-phospho-D-gluconate. 6-Phospho-D-gluconate <=> 2-Dehydro-3-deoxy-6-phospho-D-gluconate + H2O (R02036, EC 4.2.1.12). Catalysed by phosphogluconate dehydratase: edd (E1B03_15950).
  (S)-Malate <=> Pyruvate + CO2. (S)-Malate + NADP+ <=> Pyruvate + CO2 + NADPH + H+ (R00216, EC 1.1.1.40). Catalysed by malate dehydrogenase (oxaloacetate-decarboxylating)(NADP+): E1B03_19275.
  sn-Glycerol 3-phosphate <=> 1-Acyl-sn-glycerol 3-phosphate. sn-Glycerol 3-phosphate + Acyl-CoA <=> 1-Acyl-sn-glycerol 3-phosphate + CoA (R00851, EC 2.3.1.15). Catalysed by glycerol-3-phosphate O-acyltransferase: plsB (E1B03_02670).
  1-Acyl-sn-glycerol 3-phosphate <=> Phosphatidate. Phosphatidate + CoA <=> 1-Acyl-sn-glycerol 3-phosphate + Acyl-CoA (R02241, EC 2.3.1.51). Catalysed by 1-acyl-sn-glycerol-3-phosphate acyltransferase: plsC (E1B03_22400).
  (S)-1-Pyrroline-5-carboxylate <=> L-Proline. L-Proline + NAD+ <=> (S)-1-Pyrroline-5-carboxylate + NADH + H+ (R01248, EC 1.5.1.2). Catalysed by pyrroline-5-carboxylate reductase: proC.
  1,6-Anhydro-N-acetyl-beta-muramate <=> N-Acetylmuramic acid 6-phosphate. ATP + 1,6-Anhydro-N-acetyl-beta-muramate + H2O <=> ADP + N-Acetylmuramic acid 6-phosphate (R12755, EC 2.7.1.170). Catalysed by anhydro-N-acetylmuramic acid kinase: anmK (E1B03_12615).
  Prephenate <=> L-Arogenate. Oxaloacetate + L-Arogenate <=> L-Aspartate + Prephenate (R01731, EC 2.6.1.57). Catalysed by aromatic-amino-acid transaminase: E1B03_02730.
  alpha-D-Glucose 6-phosphate <=> D-Glucose 1-phosphate. D-Glucose 1-phosphate <=> alpha-D-Glucose 6-phosphate (R00959, EC 5.4.2.2). Catalysed by phosphoglucomutase: E1B03_08580.
  Pectin <=> Pectate. Pectin + n H2O <=> n Methanol + Pectate (R02362, EC 3.1.1.11). Catalysed by pectinesterase: E1B03_09025.
  Choline phosphate <=> CDP-choline. CTP + Choline phosphate <=> Diphosphate + CDP-choline (R01890, EC 2.7.7.15). Catalysed by choline-phosphate cytidylyltransferase: E1B03_05750.
  L-Ornithine <=> D-Ornithine (R00672, EC 5.1.1.10, 5.1.1.12). Catalysed by ornithine racemase: E1B03_18515; amino-acid racemase: E1B03_21550.
  L-Arogenate <=> L-Phenylalanine. L-Arogenate <=> L-Phenylalanine + H2O + CO2 (R00691, EC 4.2.1.51). Catalysed by chorismate mutase / prephenate dehydratase: pheA.
  N-Acetyl-D-glucosamine <=> N-Acetyl-D-glucosamine 6-phosphate. ATP + N-Acetyl-D-glucosamine <=> ADP + N-Acetyl-D-glucosamine 6-phosphate (R01201, EC 2.7.1.59). Catalysed by N-acetylglucosamine kinase: nagK (E1B03_10830), E1B03_23160.
  L-Ornithine <=> Putrescine. L-Ornithine <=> Putrescine + CO2 (R00670, EC 4.1.1.17). Catalysed by ornithine decarboxylase: E1B03_22075.
  Betaine aldehyde <=> Betaine. Betaine aldehyde + NAD+ + H2O <=> Betaine + NADH + 2 H+ (R02565, EC 1.2.1.8). Catalysed by betaine-aldehyde dehydrogenase: E1B03_12340.
  Betaine aldehyde <=> Betaine. Betaine aldehyde + NADP+ + H2O <=> Betaine + NADPH + 2 H+ (R02566, EC 1.2.1.8). Catalysed by betaine-aldehyde dehydrogenase: E1B03_12340.
  UDP-glucuronate <=> UDP-D-galacturonate (R01385, EC 5.1.3.6). Catalysed by UDP-glucuronate 4-epimerase: E1B03_16930.
  Hexadecanoic acid <=> Palmitoyl-CoA. ATP + Hexadecanoic acid + CoA <=> AMP + Palmitoyl-CoA + Diphosphate (R01280, EC 6.2.1.3). Catalysed by long-chain-fatty-acid---CoA ligase: fadD (E1B03_15710).
  Ubiquinone + NADH + H+ => Ubiquinol + NAD+. Ubiquinone + NADH + H+ + 4 H+ <=> Ubiquinol + NAD+ + 4 H+ (R11945, EC 7.1.1.2). Catalysed by NADH-quinone oxidoreductase subunit A: nuoA (E1B03_18375); NADH-quinone oxidoreductase subunit B: E1B03_18370; NADH-quinone oxidoreductase subunit E: nuoE (E1B03_18360); NADH-quinone oxidoreductase subunit F: nuoF (E1B03_18355); NADH-quinone oxidoreductase subunit G: nuoG (E1B03_18350); NADH-quinone oxidoreductase subunit H: nuoH (E1B03_18345); NADH-quinone oxidoreductase subunit I: nuoI (E1B03_18340); NADH-quinone oxidoreductase subunit J: nuoJ (E1B03_18335); NADH-quinone oxidoreductase subunit K: nuoK (E1B03_18330); NADH-quinone oxidoreductase subunit L: nuoL (E1B03_18325); NADH-quinone oxidoreductase subunit M: nuoM (E1B03_18320); NADH-quinone oxidoreductase subunit N: nuoN (E1B03_18315); NADH-quinone oxidoreductase subunit C/D: nuoC (E1B03_18365).
  D-Ribose 5-phosphate <=> 5-Phospho-alpha-D-ribose 1-diphosphate. ATP + D-Ribose 5-phosphate <=> AMP + 5-Phospho-alpha-D-ribose 1-diphosphate (R01049, EC 2.7.6.1). Catalysed by ribose-phosphate pyrophosphokinase: E1B03_14955, E1B03_24300.
  2-Oxoadipate <=> Glutaryl-CoA. 2-Oxoadipate + CoA + NAD+ <=> Glutaryl-CoA + CO2 + NADH + H+ (R01933, EC 1.2.1.-). Catalysed by dihydrolipoyl dehydrogenase: lpdA; 2-oxoglutarate dehydrogenase E2 component (dihydrolipoamide succinyltransferase): odhB.
  Malonyl-[acyl-carrier protein] + Hexadecanoyl-[acp] <=> 3-Oxostearoyl-[acp]. Hexadecanoyl-[acp] + Malonyl-[acyl-carrier protein] <=> 3-Oxostearoyl-[acp] + Acyl-carrier protein + CO2 (R07762, EC 2.3.1.179, 2.3.1.41). Catalysed by 3-oxoacyl-[acyl-carrier-protein] synthase I: fabB; 3-oxoacyl-[acyl-carrier-protein] synthase II: fabF.
  3-Oxostearoyl-[acp] <=> (3R)-3-Hydroxyoctadecanoyl-[acyl-carrier protein]. 3-Oxostearoyl-[acp] + NADPH + H+ <=> (3R)-3-Hydroxyoctadecanoyl-[acyl-carrier protein] + NADP+ (R07763, EC 1.1.1.100). Catalysed by 3-oxoacyl-[acyl-carrier protein] reductase: E1B03_06045, E1B03_09450, fabG, E1B03_15095.
  (3R)-3-Hydroxyoctadecanoyl-[acyl-carrier protein] <=> (2E)-Octadecenoyl-[acp]. (3R)-3-Hydroxyoctadecanoyl-[acyl-carrier protein] <=> (2E)-Octadecenoyl-[acp] + H2O (R07764, EC 2.3.1.-, 4.2.1.-). Catalysed by 3-hydroxyacyl-[acyl-carrier-protein] dehydratase: fabZ.
  (2E)-Octadecenoyl-[acp] <=> Octadecanoyl-[acyl-carrier protein]. (2E)-Octadecenoyl-[acp] + NADH + H+ <=> Octadecanoyl-[acyl-carrier protein] + NAD+ (R07765, EC 1.3.1.9). Catalysed by enoyl-[acyl-carrier protein] reductase I: fabI.
  Octanoic acid <=> [Lipoyl-carrier protein E2]-N6-octanoyl-L-lysine. ATP + Octanoic acid + Lipoyl-carrier protein E2 <=> [Lipoyl-carrier protein E2]-N6-octanoyl-L-lysine + AMP + Diphosphate (R12429, EC 6.3.1.20). Catalysed by lipoate---protein ligase: lplA (E1B03_04445).
  Retinol <=> Retinal. Retinol + NAD+ <=> Retinal + NADH + H+ (R02124, EC 1.1.1.1). Catalysed by alcohol dehydrogenase: fucO (E1B03_01875); S-(hydroxymethyl)glutathione dehydrogenase / alcohol dehydrogenase: E1B03_13780.
  CoA <=> Acyl-carrier protein. CoA + Apo-[acyl-carrier protein] <=> Adenosine 3',5'-bisphosphate + Acyl-carrier protein (R01625, EC 2.7.8.7, 2.7.8.-). Catalysed by holo-[acyl-carrier protein] synthase: E1B03_19805; enterobactin synthetase component D / holo-[acyl-carrier protein] synthase: entD (E1B03_08070); 4'-phosphopantetheinyl transferase: acpT (E1B03_24845).
  Acyl-carrier protein <=> Pantetheine 4'-phosphate. Acyl-carrier protein + H2O <=> Pantetheine 4'-phosphate + Apo-[acyl-carrier protein] (R01623, EC 3.1.4.14). Catalysed by acyl carrier protein phosphodiesterase: acpH (E1B03_06725).
  Pantetheine 4'-phosphate <=> Dephospho-CoA. Dephospho-CoA + H2O <=> Pantetheine 4'-phosphate + AMP (R03036, EC 3.6.1.9). Catalysed by nucleoside triphosphate diphosphatase: mazG (E1B03_21200).
  Butanoyl-CoA <=> Acetoacetyl-CoA. Butanoyl-CoA + Acetoacetate <=> Butanoic acid + Acetoacetyl-CoA (R01365, EC 2.8.3.9). Catalysed by acetate CoA/acetoacetate CoA-transferase alpha subunit: atoD (E1B03_18100); acetate CoA/acetoacetate CoA-transferase beta subunit: E1B03_18105.
  Acetoacetyl-CoA <=> Acetoacetate. Succinyl-CoA + Acetoacetate <=> Succinate + Acetoacetyl-CoA (R00410, EC 2.8.3.5). Catalysed by 3-oxoacid CoA-transferase subunit A: E1B03_13335; 3-oxoacid CoA-transferase subunit B: E1B03_13340.
  Acetoacetyl-CoA <=> Acetoacetate. Acetoacetyl-CoA + Acetate <=> Acetoacetate + Acetyl-CoA (R01359, EC 2.8.3.8). Catalysed by acetate CoA/acetoacetate CoA-transferase alpha subunit: atoD; acetate CoA/acetoacetate CoA-transferase beta subunit: E1B03_18105; acetate CoA-transferase: E1B03_12055.
  Acetoacetyl-CoA <=> (S)-3-Hydroxybutanoyl-CoA. (S)-3-Hydroxybutanoyl-CoA + NADP+ <=> Acetoacetyl-CoA + NADPH + H+ (R01976, EC 1.1.1.157). Catalysed by 3-hydroxybutyryl-CoA dehydrogenase: E1B03_13350.
  (S)-3-Hydroxybutanoyl-CoA <=> (R)-3-Hydroxybutanoyl-CoA (R03276, EC 5.1.2.3). Catalysed by 3-hydroxyacyl-CoA dehydrogenase / enoyl-CoA hydratase / 3-hydroxybutyryl-CoA epimerase: fadJ; 3-hydroxyacyl-CoA dehydrogenase / enoyl-CoA hydratase / 3-hydroxybutyryl-CoA epimerase / enoyl-CoA isomerase: fadB.
  Crotonoyl-CoA <=> Butanoyl-CoA. Butanoyl-CoA + NAD+ <=> Crotonoyl-CoA + NADH + H+ (R01171, EC 1.3.1.44). Catalysed by enoyl-[acyl-carrier protein] reductase / trans-2-enoyl-CoA reductase (NAD+): E1B03_01255.
  3-Oxopropanoate <=> beta-Alanine. beta-Alanine + 2-Oxoglutarate <=> 3-Oxopropanoate + L-Glutamate (R00908, EC 2.6.1.19). Catalysed by 4-aminobutyrate aminotransferase: E1B03_12365; 4-aminobutyrate aminotransferase / (S)-3-amino-2-methylpropionate transaminase / 5-aminovalerate transaminase: gabT.
